One subsystem of Automatically generated from KEGG database (SysBioChalmers/RAVEN), a genome-scale metabolic model of an organism or community that the file does not name: 13 reactions.

1. rxn03724, EC 1.14.12.12
   Ethylenzene ⇌ 2 H+ + Styrene

2. rxn11656, EC 1.14.12.12
   NADH + O2 + H+ + Ethylenzene ⇌ H2O + NAD + (S)-1-Phenylethanol

3. (S)-1-phenylethanol:NAD+ oxidoreductase, EC 1.1.1.311
   NAD + (S)-1-Phenylethanol ⇌ NADH + H+ + Acetophenone

4. rxn11657, EC 1.14.12.12
   NADH + O2 + H+ + (S)-1-Phenylethanol ⇌ 2 H2O + NAD + Acetophenone

5. rxn03727, EC 1.14.12.12
   O2 + 2 Acetophenone ⇌ 2 2-Hydroxyacetophenone

6. acetophenone:carbon-dioxide ligase (ADP-forming), EC 6.4.1.8
   H2O + 2 ATP + H+ + H2CO3 + Acetophenone ⇌ 2 ADP + 2 Phosphate + Benzoyl acetate

7. benzoylacetate:CoA ligase (AMP-forming), EC 6.2.1.-
   ATP + CoA + Benzoyl acetate ⇌ PPi + AMP + Benzoyl acetyl-CoA

8. rxn03796, EC 2.3.1.16, 2.3.1.-
   CoA + Benzoyl acetyl-CoA ⇌ Acetyl-CoA + Benzoyl-CoA

9. ethylbenzene:(acceptor) oxidoreductase, EC 1.17.99.2
   H2O + A + Ethylenzene ⇌ AH2 + (S)-1-Phenylethanol

10. rxn03740, EC 1.14.12.-
   NADH + O2 + H+ + Ethylenzene ⇌ NAD + cis-1,2-Dihydro-3-ethylcatechol

11. cis-1,2-dihydro-3-ethylcatechol:NAD+ oxidoreductase, EC 1.3.1.66
   NAD + cis-1,2-Dihydro-3-ethylcatechol ⇌ NADH + H+ + 3-Ethylcatechol

12. rxn03716, EC 1.13.11.-
   O2 + 3-Ethylcatechol ⇌ H+ + 2-Hydroxy-6-oxo-octa-2,4-dienoate

13. 2-hydroxy-6-oxo-octa-2,4-dienoate acylhydrolase, EC 3.7.1.-
   H2O + 2-Hydroxy-6-oxo-octa-2,4-dienoate ⇌ Propionate + Oxopent-4-enoate

Subsystem: Ethylbenzene degradation